One subsystem of 1177117.3 (emmamglass/ProbioticsAndWomensHealth), a genome-scale metabolic model of Vreelandella stevensii S18214: 6 reactions and 2 genes.
The model file names no subsystems; reactions are grouped by the subsystem or pathway that their identifiers have in BiGG, VMH, KEGG or MetaCyc, so a group may be only a fragment of its pathway.
The model names genes by KEGG entries, such as hoh:Hoch_5279. These are probably homologs, not this organism's own genes.

1. rxn03603, EC 1.14.12.-
   Toluate + NADPH + O2 + H+ => 4-Methylcyclohexa-3,5-diene-1,2-cis-diol-1-carboxylic acid + NADP  (cytosol)
   Genes: hoh:Hoch_5279

2. rxn03728, EC 1.14.12.-
   o-Toluate + NADH + O2 + H+ => 1,2-Dihydroxy-6-methylcyclohexa-3,5-dienecarboxylate + NAD  (cytosol)
   Genes: hoh:Hoch_5279

3. benzoate 1,2-dioxygenase, EC 1.14.12.-
   NADH + O2 + H+ + Toluate => 4-Methylcyclohexa-3,5-diene-1,2-cis-diol-1-carboxylic acid + NAD  (cytosol)
   Genes: hoh:Hoch_5279

4. benzoate 1,2-dioxygenase, EC 1.14.12.-
   m-toluate + NADH + O2 + H+ => 1,2-Dihydroxy-3-methylcyclohexa-3,5-dienecarboxylate + NAD  (cytosol)
   Genes: hoh:Hoch_5279

5. 4-Methylcatechol:oxygen 2,3-oxidoreductase(decyclizing), EC 1.13.11.2
   4-Methylcatechol + O2 => 2-Hydroxy-5-methyl-cis,cis-muconic semialdehyde + H+  (cytosol)
   Genes: dpd:Deipe_1815

6. 3-Methylcatechol:oxygen 2,3-oxidoreductase(decyclizing), EC 1.13.11.2
   O2 + 3-Methylcatechol => 2-Hydroxy-6-oxo-hept-2,4-dienoate + H+  (cytosol)
   Genes: dpd:Deipe_1815

Subsystem: Xylene degradation